One subsystem of 352_03182016 (cdanielmachado/kefir_paper), a genome-scale metabolic model of an organism or community that the file does not name: 22 reactions and 18 genes.
The model file names no subsystems; reactions are grouped by the subsystem or pathway that their identifiers have in BiGG, VMH, KEGG or MetaCyc, so a group may be only a fragment of its pathway.

- 4-Aminobutanoate [extracellular space] + H+ [extracellular space] -> 4-Aminobutanoate [cytosol] + H+ [cytosol]. 4 aminobutyrate reversible transport in via proton symport, encoded by PROKKA_01959. Rhea 28915, 28916; MetaNetX MNXR94994.
- Acetaldehyde [extracellular space] <-> Acetaldehyde [cytosol]. Acetaldehyde reversible transport, spontaneous (no gene). MetaNetX MNXR95212.
- CO2 [extracellular space] <-> CO2 [cytosol]. CO2 transporter via diffusion, spontaneous (no gene). MetaNetX MNXR96810.
- ATP [cytosol] + Deoxyribose [extracellular space] + H2O [cytosol] -> ADP [cytosol] + Deoxyribose [cytosol] + H+ [cytosol] + Phosphate [cytosol]. Deoxyribose transport via ABC system, encoded by PROKKA_01609 or (PROKKA_00275 and PROKKA_01609). MetaNetX MNXR97782.
- Fe2+ [extracellular space] -> Fe2+ [cytosol]. Iron  II  transport, encoded by PROKKA_00125 or PROKKA_00585 or PROKKA_01628. Rhea 28486, 28487; MetaNetX MNXR99505.
- Glycerol [cytosol] <-> Glycerol [extracellular space]. Glycerol transport via channel, encoded by PROKKA_00384 or PROKKA_01624 or PROKKA_01826. Rhea 29675, 29676; MetaNetX MNXR100343.
- Glycine [extracellular space] + H+ [extracellular space] -> Glycine [cytosol] + H+ [cytosol]. Glycine reversible transport via proton symport, encoded by PROKKA_01959. Rhea 28899, 28900; MetaNetX MNXR100368.
- Guanine [extracellular space] + H+ [extracellular space] -> Guanine [cytosol] + H+ [cytosol]. Guanine reversible transport via proton symport, encoded by PROKKA_01516. MetaNetX MNXR100466.
- H2O [extracellular space] <-> H2O [cytosol]. H2O transport via diffusion, spontaneous (no gene). Rhea 29667, 29668; MetaNetX MNXR98641.
- H+ [extracellular space] + Hypoxanthine [extracellular space] -> H+ [cytosol] + Hypoxanthine [cytosol]. Hypoxanthine reversible transport via proton symport, encoded by PROKKA_01516. MetaNetX MNXR100748.
- H+ [extracellular space] + Potassium [extracellular space] -> H+ [cytosol] + Potassium [cytosol]. Potassium reversible transport  via proton symport, encoded by PROKKA_02838. Rhea 28490, 28491; MetaNetX MNXR100951.
- H+ [extracellular space] + L-Lysine [extracellular space] -> H+ [cytosol] + L-Lysine [cytosol]. L lysine reversible transport via proton symport, encoded by PROKKA_00645 or PROKKA_02593. Rhea 28911, 28912; MetaNetX MNXR101266.
- H+ [extracellular space] + Sodium [cytosol] -> H+ [cytosol] + Sodium [extracellular space]. Sodium proton antiporter  HNA is 11, encoded by PROKKA_00379. Rhea 29419, 29420; MetaNetX MNXR101803.
- Ammonium [extracellular space] <-> Ammonium [cytosol]. Ammonia reversible transport, encoded by PROKKA_02097. Rhea 28747, 28748; MetaNetX MNXR101950.
- NMN [extracellular space] -> NMN [cytosol]. NMN permease, encoded by PROKKA_01740. Rhea 28482, 28483; MetaNetX MNXR101972.
- H+ [extracellular space] + L-Proline [extracellular space] -> H+ [cytosol] + L-Proline [cytosol]. L proline reversible transport via proton symport, encoded by PROKKA_01959. Rhea 28963, 28964; MetaNetX MNXR103211.
- H+ [extracellular space] + Spermidine [cytosol] -> H+ [cytosol] + Spermidine [extracellular space]. Spermidine transport in via proton antiport, encoded by PROKKA_00900. Rhea 28735, 28736; MetaNetX MNXR104497.
- D-Xylose [extracellular space] <-> D-Xylose [cytosol]. D xylose reversible transport, encoded by PROKKA_01466. MetaNetX MNXR105270.
Boundary reactions, cytosol, both ways: (R)-Propane-1,2-diol; 2 methylbutyraldehyde; D-Aspartate.
Boundary reactions, extracellular space, both ways: Octadecenoate (n-C18:1).

Genes: PROKKA_01959, PROKKA_01609, PROKKA_00275, PROKKA_00125, PROKKA_00585, PROKKA_01628, PROKKA_00384, PROKKA_01624, PROKKA_01826, PROKKA_01516, PROKKA_02838, PROKKA_00645, PROKKA_02593, PROKKA_00379, PROKKA_02097, PROKKA_01740, PROKKA_00900, PROKKA_01466

Subsystem: Transport, extracellular